GCA_002222615.2 (dienerlab/2026_strain_course): L-isoleucine biosynthesis I (from threonine)
Organism: an organism or community that the file does not name
16 reactions and 4 genes.

reaction | equation | compartment | EC | gene rule | PMID
rxn00806_c0: L-Leucine:2-oxoglutarate aminotransferase | 2-Oxoglutarate + L-Leucine ⇌ L-Glutamate + 4MOP | cytosol | 2.6.1.42 | CP022412_2_1210 | -
rxn00903_c0: L-Valine:2-oxoglutarate aminotransferase | 2-Oxoglutarate + L-Valine ⇌ L-Glutamate + 3-Methyl-2-oxobutanoate | cytosol | 2.6.1.42 | CP022412_2_1210 | -
rxn01575_c0: L-Isoleucine:2-oxoglutarate aminotransferase | 2-Oxoglutarate + L-Isoleucine ⇌ L-Glutamate + 3MOP | cytosol | 2.6.1.42 | CP022412_2_1210 | -
rxn00898_c0: 2,3-Dihydroxy-3-methylbutanoate hydro-lyase | 2,3-Dihydroxy-isovalerate → H2O + 3-Methyl-2-oxobutanoate | cytosol | 4.2.1.9 | CP022412_2_3584 | -
rxn15467_c0: (R)-2,3-Dihydroxy-3-methylbutanoate hydro-lyase | (2R)-2,3-dihydroxy-3-methylbutanoate → H2O + 3-Methyl-2-oxobutanoate | cytosol | 4.2.1.9 | CP022412_2_3584 | -
rxn44493_c0: 2-iminopropanoate deaminase | H2O + 2-iminiopropanoate → Pyruvate + NH3 | cytosol | 3.5.99.10 | - | -
rxn00003_c0: pyruvate:pyruvate acetaldehydetransferase (decarboxylating) | 2 Pyruvate + H+ → CO2 + ALCTT | cytosol | 2.2.1.6 | CP022412_2_3352 or CP022412_2_3583 | -
rxn02185_c0: 2-Acetolactate pyruvate-lyase (carboxylating) | ALCTT + TPP ⇌ Pyruvate + 2-Hydroxyethyl-ThPP | cytosol | 2.2.1.6 | CP022412_2_3352 or CP022412_2_3583 | -
rxn00011_c0: pyruvate:thiamin diphosphate acetaldehydetransferase (decarboxylating) | Pyruvate + H+ + TPP → CO2 + 2-Hydroxyethyl-ThPP | cytosol | 2.2.1.6 | CP022412_2_3352 or CP022412_2_3583 | -
rxn03194_c0: (S)-2-Aceto-2-hydroxybutanoate pyruvate-lyase (carboxylating) | 2-Hydroxyethyl-ThPP + 2-Oxobutyrate ⇌ TPP + 2-Aceto-2-hydroxybutanoate | cytosol | 2.2.1.6 | CP022412_2_3352 or CP022412_2_3583 | -
rxn15491_c0: (S)-2-Acetolactate pyruvate-lyase (carboxylating) | TPP + (2S)-2-hydroxy-2-methyl-3-oxobutanoate ⇌ Pyruvate + 2-Hydroxyethyl-ThPP | cytosol | 2.2.1.6 | CP022412_2_3352 or CP022412_2_3583 | -
rxn08043_c0: pyruvate:2-oxobutanoate acetaldehydetransferase (decarboxylating) | Pyruvate + H+ + 2-Oxobutyrate → CO2 + 2-Aceto-2-hydroxybutanoate | cytosol | 2.2.1.6 | CP022412_2_3352 or CP022412_2_3583 | -
rxn08764_c0: ketol-acid reductoisomerase (2-Acetolactate) | H+ + NADPH + 2-Aceto-2-hydroxybutanoate ⇌ NADP + 2,3-Dihydroxy-3-methylvalerate | cytosol | 1.1.1.383 | - | -
rxn03437_c0: (R)-2,3-Dihydroxy-3-methylpentanoate hydro-lyase | 2,3-Dihydroxy-3-methylvalerate → H2O + 3MOP | cytosol | 4.2.1.9 | CP022412_2_3584 | -
rxn09889_c0: dihydroxy-acid dehydratase (2,3-dihydroxy-3-methylpentanoate) | 2,3-Dihydroxy-3-methylvalerate → H2O + (R)-2-Oxo-3-methylpentanoate | cytosol | 4.2.1.9 | CP022412_2_3584 | -
rxn15021_c0: pyruvate:pyruvate acetaldehydetransferase (decarboxylating) | 2 Pyruvate + H+ → CO2 + (2S)-2-hydroxy-2-methyl-3-oxobutanoate | cytosol | 2.2.1.6 | CP022412_2_3352 or CP022412_2_3583 | -

Genes: CP022412_2_3352, CP022412_2_3583, CP022412_2_1210, CP022412_2_3584